gapfilled_cpd00264_c0 (C-CoMP-STC/GEM-mit1002): Citrate cycle (TCA cycle)
Organism: an organism or community that the file does not name
12 reactions and 12 genes.
The model file names no subsystems; reactions are grouped by the subsystem or pathway that their identifiers have in BiGG, VMH, KEGG or MetaCyc, so a group may be only a fragment of its pathway.

1. (S)-malate:NAD+ oxidoreductase, EC 1.1.1.299, 1.1.1.37
   NAD + L-Malate ⇌ NADH + Oxaloacetate + H+  (cytosol)
   Genes: 3380

2. acetyl-CoA:oxaloacetate C-acetyltransferase (thioester-hydrolysing), EC 2.3.3.1, 2.3.3.16, 2.3.3.3
   H2O + Acetyl-CoA + Oxaloacetate → CoA + H+ + Citrate  (cytosol)
   Genes: 1864

3. citrate hydro-lyase (cis-aconitate-forming), EC 4.2.1.3, 4.2.1.4
   Citrate ⇌ H2O + cis-Aconitate  (cytosol)
   Genes: 747 or 754 or 362

4. isocitrate hydro-lyase (cis-aconitate-forming), EC 4.2.1.3
   Isocitrate ⇌ H2O + cis-Aconitate  (cytosol)
   Genes: 747 or 754 or 362

5. Succinate:CoA ligase (ADP-forming), EC 6.2.1.5
   ATP + CoA + Succinate → ADP + Phosphate + Succinyl-CoA  (cytosol)
   Genes: 1872 and 1871

6. succinyl-CoA:enzyme N6-(dihydrolipoyl)lysine S-succinyltransferase, EC 2.3.1.61
   Succinyl-CoA + Dihydrolipoamide ⇌ CoA + S-Succinyldihydrolipoamide  (cytosol)
   Genes: 1870

7. 3-Carboxy-1-hydroxypropyl-ThPP:lipoamde, EC 1.2.4.2
   Lipoamide + 3-Carboxy-1-hydroxypropyl-ThPP ⇌ TPP + S-Succinyldihydrolipoamide  (cytosol)
   Genes: 1869

8. 2-Oxoglutarate:Thiamin diphosphate 2-oxidoreductase(decarboxylating, EC 1.2.4.2
   2-Oxoglutarate + TPP + H+ → CO2 + 3-Carboxy-1-hydroxypropyl-ThPP  (cytosol)
   Genes: 1869

9. (S)-malate hydro-lyase (fumarate-forming), EC 4.2.1.2
   L-Malate ⇌ H2O + Fumarate  (cytosol)
   Genes: 1930 or 3061

10. Isocitrate:NADP+ oxidoreductase (decarboxylating), EC 1.1.1.42
   NADP + Isocitrate ⇌ NADPH + H+ + Oxalosuccinate  (cytosol)
   Genes: 1754

11. oxalosuccinate carboxy-lyase (2-oxoglutarate-forming), EC 1.1.1.42, 4.1.1.-
   H+ + Oxalosuccinate → CO2 + 2-Oxoglutarate  (cytosol)
   Genes: 1754

12. Isocitrate:NAD+ oxidoreductase (decarboxylating), EC 1.1.1.286, 1.1.1.41
   NAD + Isocitrate → NADH + CO2 + 2-Oxoglutarate  (cytosol)